# Microbial metabolism in diverse environments - Acidithiobacillus ferrivorans
KEGG pathway afi01120
Organism: Acidithiobacillus ferrivorans (Prokaryotes > Bacteria > other Pseudomonadota > Acidithiobacillus)
Derived from the reference map by orthology, which does not show that the pathway is active here.
Class: Pathway map

## Pentose phosphate pathway, oxidative phase, glucose-6P => ribulose-5P (module M00006, complete in this genome)
(1) beta-D-Glucose 6-phosphate <=> D-Glucono-1,5-lactone 6-phosphate. beta-D-Glucose 6-phosphate + NADP+ <=> D-Glucono-1,5-lactone 6-phosphate + NADPH + H+ (R02736, EC 1.1.1.363, 1.1.1.49). Catalysed by glucose-6-phosphate 1-dehydrogenase: Acife_0694, Acife_1368. Alternatively: beta-D-Glucose 6-phosphate + NAD+ <=> D-Glucono-1,5-lactone 6-phosphate + NADH + H+ (R10907, EC 1.1.1.363). Catalysed by glucose-6-phosphate 1-dehydrogenase: Acife_0694, Acife_1368.
(2) D-Glucono-1,5-lactone 6-phosphate <=> 6-Phospho-D-gluconate. D-Glucono-1,5-lactone 6-phosphate + H2O <=> 6-Phospho-D-gluconate (R02035, EC 3.1.1.31). Catalysed by 6-phosphogluconolactonase: Acife_0317.
(3) 6-Phospho-D-gluconate <=> D-Ribulose 5-phosphate. 6-Phospho-D-gluconate + NADP+ <=> D-Ribulose 5-phosphate + CO2 + NADPH + H+ (R01528, EC 1.1.1.44). Catalysed by 6-phosphogluconate dehydrogenase: Acife_1369. Alternatively: 6-Phospho-D-gluconate + NAD+ <=> D-Ribulose 5-phosphate + CO2 + NADH + H+ (R10221, EC 1.1.1.343). Catalysed by 6-phosphogluconate dehydrogenase: Acife_1369.

## Pentose phosphate pathway, non-oxidative phase, fructose-6P => ribose-5P (module M00007, complete in this genome)
(1) D-Fructose 6-phosphate + D-Glyceraldehyde 3-phosphate <=> D-Erythrose 4-phosphate + D-Xylulose 5-phosphate (R01067, EC 2.2.1.1). Catalysed by transketolase: Acife_0188.
(2) D-Erythrose 4-phosphate + D-Fructose 6-phosphate <=> Sedoheptulose 7-phosphate + D-Glyceraldehyde 3-phosphate. Sedoheptulose 7-phosphate + D-Glyceraldehyde 3-phosphate <=> D-Erythrose 4-phosphate + D-Fructose 6-phosphate (R08575, EC 2.2.1.2). Catalysed by transaldolase: Acife_0622, Acife_0785.
(3) Sedoheptulose 7-phosphate + D-Glyceraldehyde 3-phosphate <=> D-Ribose 5-phosphate + D-Xylulose 5-phosphate (R01641, EC 2.2.1.1). Catalysed by transketolase: Acife_0188.
(4) D-Xylulose 5-phosphate <=> D-Ribulose 5-phosphate. D-Ribulose 5-phosphate <=> D-Xylulose 5-phosphate (R01529, EC 5.1.3.1). Catalysed by ribulose-phosphate 3-epimerase: Acife_0183.
(5) D-Ribulose 5-phosphate <=> D-Ribose 5-phosphate. Reaction R01056. No gene is listed for this step.

## Assimilatory nitrate reduction, nitrate => ammonia (module M00531, complete in this genome)
(1) Nitrate <=> Nitrite. Nitrite + Acceptor + H2O <=> Nitrate + Reduced acceptor (R00798, EC 1.7.99.-). Catalysed by nitrate reductase / nitrite oxidoreductase, alpha subunit: Acife_1460; nitrate reductase / nitrite oxidoreductase, beta subunit: Acife_1459; assimilatory nitrate reductase catalytic subunit: Acife_2078; nitrate reductase gamma subunit: Acife_1457.
(2) Nitrite <=> Ammonia. Ammonia + 3 NAD+ + 2 H2O <=> Nitrite + 3 NADH + 3 H+ (R00787, EC 1.7.1.4). Catalysed by nitrite reductase [NAD(P)H] small subunit: Acife_2077; nitrite reductase [NAD(P)H] large subunit: Acife_2076. Alternatively: Ammonia + 3 NADP+ + 2 H2O <=> Nitrite + 3 NADPH + 3 H+ (R00789, EC 1.7.1.4). Catalysed by nitrite reductase [NAD(P)H] small subunit: Acife_2077; nitrite reductase [NAD(P)H] large subunit: Acife_2076.

## Sulfur oxidation, tetrathionate intermediate (S4I) pathway, thiosulfate => sulfur + sulfate + thiosulfate (module M00984, complete in this genome)
(1) Thiosulfate <=> Tetrathionate. 2 Thiosulfate + Decylubiquinone <=> Tetrathionate + Decylubiquinol (R07177, EC 1.8.5.2). Catalysed by thiosulfate dehydrogenase (quinone): Acife_1384.
(2) Tetrathionate <=> Sulfur + Thiosulfate + Sulfate. Tetrathionate + H2O <=> Thiosulfate + Sulfur + Sulfate + H+ (R13400, EC 3.12.1.-). Catalysed by tetrathionate hydrolase: Acife_0037.

## Reductive pentose phosphate cycle (Calvin cycle) (module M00165, partly present)
(1) CO2 + D-Ribulose 1,5-bisphosphate <=> 3-Phospho-D-glycerate. D-Ribulose 1,5-bisphosphate + CO2 + H2O <=> 2 3-Phospho-D-glycerate (R00024, EC 4.1.1.39). Catalysed by ribulose-bisphosphate carboxylase large chain: Acife_1242, Acife_2232, Acife_3145; ribulose-bisphosphate carboxylase small chain: Acife_2231, Acife_3144.
(2) 3-Phospho-D-glycerate <=> 3-Phospho-D-glyceroyl phosphate. ATP + 3-Phospho-D-glycerate <=> ADP + 3-Phospho-D-glyceroyl phosphate (R01512, EC 2.7.2.3). Catalysed by phosphoglycerate kinase: Acife_0186, Acife_0804.
(3) 3-Phospho-D-glyceroyl phosphate <=> D-Glyceraldehyde 3-phosphate. D-Glyceraldehyde 3-phosphate + Orthophosphate + NAD+ <=> 3-Phospho-D-glyceroyl phosphate + NADH + H+ (R01061, EC 1.2.1.12). Catalysed by glyceraldehyde 3-phosphate dehydrogenase (phosphorylating): Acife_0187, Acife_0805.
(4) D-Glyceraldehyde 3-phosphate <=> Glycerone phosphate (R01015, EC 5.3.1.1). Catalysed by triosephosphate isomerase (TIM): Acife_2556.
(5) D-Glyceraldehyde 3-phosphate + Glycerone phosphate <=> D-Fructose 1,6-bisphosphate. D-Fructose 1,6-bisphosphate <=> Glycerone phosphate + D-Glyceraldehyde 3-phosphate (R01068, EC 4.1.2.13). Catalysed by fructose-bisphosphate aldolase, class II: Acife_0184, Acife_3131; fructose-bisphosphate aldolase / 6-deoxy-5-ketofructose 1-phosphate synthase: Acife_0795, Acife_2018.
(6) D-Fructose 1,6-bisphosphate <=> D-Fructose 6-phosphate. D-Fructose 1,6-bisphosphate + H2O <=> D-Fructose 6-phosphate + Orthophosphate (R00762, EC 3.1.3.11). Catalysed by fructose-1,6-bisphosphatase II: Acife_0189; fructose-1,6-bisphosphatase I: Acife_2855.
(7) D-Fructose 6-phosphate + D-Glyceraldehyde 3-phosphate <=> D-Erythrose 4-phosphate + D-Xylulose 5-phosphate. Reaction R01067 (Acife_0188), as in step 1 of module M00007.
(8) D-Erythrose 4-phosphate + Glycerone phosphate <=> Sedoheptulose 1,7-bisphosphate. Sedoheptulose 1,7-bisphosphate <=> Glycerone phosphate + D-Erythrose 4-phosphate (R01829, EC 4.1.2.13). Catalysed by fructose-bisphosphate aldolase, class II: Acife_0184, Acife_3131.
(9) From the product of step 7: D-Erythrose 4-phosphate + D-Fructose 6-phosphate <=> Sedoheptulose 7-phosphate + D-Glyceraldehyde 3-phosphate. Reaction R08575 (Acife_0622, Acife_0785), as in step 2 of module M00007.
(10) From the product of step 8: Sedoheptulose 1,7-bisphosphate <=> Sedoheptulose 7-phosphate. Reaction R01845. No gene is listed for this step.
(11) Sedoheptulose 7-phosphate + D-Glyceraldehyde 3-phosphate <=> D-Ribose 5-phosphate + D-Xylulose 5-phosphate. Reaction R01641 (Acife_0188), as in step 3 of module M00007.
(12) D-Ribose 5-phosphate <=> D-Ribulose 5-phosphate. Reaction R01056. No gene is listed for this step.
(13) From the product of step 11: D-Xylulose 5-phosphate <=> D-Ribulose 5-phosphate. Reaction R01529 (Acife_0183), as in step 4 of module M00007.
(14) D-Ribulose 5-phosphate <=> D-Ribulose 1,5-bisphosphate. ATP + D-Ribulose 5-phosphate <=> ADP + D-Ribulose 1,5-bisphosphate (R01523, EC 2.7.1.19). Catalysed by phosphoribulokinase: Acife_0973.

## Pentose phosphate pathway (Pentose phosphate cycle) (module M00004, partly present)
(1) beta-D-Glucose 6-phosphate <=> D-Glucono-1,5-lactone 6-phosphate. Reaction R02736 (Acife_0694, Acife_1368), as in step 1 of module M00006. Alternatively: Reaction R10907 (Acife_0694, Acife_1368), as in step 1 of module M00006.
(2) D-Glucono-1,5-lactone 6-phosphate <=> 6-Phospho-D-gluconate. Reaction R02035 (Acife_0317), as in step 2 of module M00006.
(3) 6-Phospho-D-gluconate <=> D-Ribulose 5-phosphate. Reaction R01528 (Acife_1369), as in step 3 of module M00006. Alternatively: Reaction R10221 (Acife_1369), as in step 3 of module M00006.
(4) D-Ribulose 5-phosphate <=> D-Xylulose 5-phosphate. Reaction R01529 (Acife_0183), as in step 4 of module M00007.
(5) From the product of step 3: D-Ribulose 5-phosphate <=> D-Ribose 5-phosphate. Reaction R01056. No gene is listed for this step.
(6) D-Ribose 5-phosphate + D-Xylulose 5-phosphate <=> Sedoheptulose 7-phosphate + D-Glyceraldehyde 3-phosphate. Reaction R01641 (Acife_0188), as in step 3 of module M00007.
(7) Sedoheptulose 7-phosphate + D-Glyceraldehyde 3-phosphate <=> D-Erythrose 4-phosphate + D-Fructose 6-phosphate. Reaction R08575 (Acife_0622, Acife_0785), as in step 2 of module M00007.
(8) D-Erythrose 4-phosphate + D-Xylulose 5-phosphate <=> D-Fructose 6-phosphate + D-Glyceraldehyde 3-phosphate. Reaction R01067 (Acife_0188), as in step 1 of module M00007.
(9) D-Fructose 6-phosphate <=> alpha-D-Glucose 6-phosphate. alpha-D-Glucose 6-phosphate <=> D-Fructose 6-phosphate (R13199, EC 5.3.1.9). Catalysed by glucose-6-phosphate isomerase: Acife_0223, Acife_0784.
(10) alpha-D-Glucose 6-phosphate <=> beta-D-Glucose 6-phosphate (R02739, EC 5.3.1.9). Catalysed by glucose-6-phosphate isomerase: Acife_0223, Acife_0784.

## Assimilatory sulfate reduction, sulfate => H2S (module M00176, partly present)
(1) Sulfate <=> Adenylyl sulfate. ATP + Sulfate <=> Diphosphate + Adenylyl sulfate (R00529, EC 2.7.7.4). Catalysed by sulfate adenylyltransferase subunit 1: Acife_2629; sulfate adenylyltransferase subunit 2: Acife_2628; sulfate adenylyltransferase: Acife_2287.
(2) Adenylyl sulfate <=> 3'-Phosphoadenylyl sulfate. Reaction R00509. No gene is listed for this step.
(3) 3'-Phosphoadenylyl sulfate <=> Sulfite. Thioredoxin + 3'-Phosphoadenylyl sulfate <=> Thioredoxin disulfide + Sulfite + Adenosine 3',5'-bisphosphate (R02021, EC 1.8.4.8). Catalysed by phosphoadenosine phosphosulfate reductase: Acife_2627.
(4) Sulfite <=> Hydrogen sulfide. Hydrogen sulfide + 3 NADP+ + 3 H2O <=> Sulfite + 3 NADPH + 3 H+ (R00858, EC 1.8.1.2). Catalysed by sulfite reductase (NADPH) flavoprotein alpha-component: Acife_2625; sulfite reductase (NADPH) hemoprotein beta-component: Acife_2626.

## C4-dicarboxylic acid cycle, NADP - malic enzyme type (module M00172, partly present)
(1) Phosphoenolpyruvate <=> Oxaloacetate. Orthophosphate + Oxaloacetate <=> H2O + Phosphoenolpyruvate + CO2 (R00345, EC 4.1.1.31). Catalysed by phosphoenolpyruvate carboxylase: Acife_1420.
(2) Oxaloacetate <=> (S)-Malate. Reaction R00343. No gene is listed for this step.
(3) (S)-Malate <=> Pyruvate + CO2. (S)-Malate + NADP+ <=> Pyruvate + CO2 + NADPH + H+ (R00216, EC 1.1.1.40). Catalysed by malate dehydrogenase (oxaloacetate-decarboxylating)(NADP+): Acife_1130.
(4) Pyruvate <=> Phosphoenolpyruvate. Reaction R00206. No gene is listed for this step.

## Further reactions
- Acetyl-CoA <=> Malonyl-CoA. ATP + Acetyl-CoA + HCO3- <=> ADP + Orthophosphate + Malonyl-CoA (R00742, EC 6.4.1.2). Catalysed by acetyl-CoA carboxylase, biotin carboxylase subunit: Acife_2830; acetyl-CoA carboxylase biotin carboxyl carrier protein: Acife_2829.
- Fumarate <=> (S)-Malate. (S)-Malate <=> Fumarate + H2O (R01082, EC 4.2.1.2). Catalysed by fumarate hydratase, class II: Acife_0585.
- Catechol <=> 2-Hydroxymuconate semialdehyde. Catechol + Oxygen <=> 2-Hydroxymuconate semialdehyde (R00816, EC 1.13.11.2). Catalysed by catechol 2,3-dioxygenase: Acife_0454.
- 4-Methylcatechol <=> 2-Hydroxy-5-methyl-cis,cis-muconic semialdehyde. 4-Methylcatechol + Oxygen <=> 2-Hydroxy-5-methyl-cis,cis-muconic semialdehyde (R05295, EC 1.13.11.2). Catalysed by catechol 2,3-dioxygenase: Acife_0454.
- Pyruvate <=> Phosphoenolpyruvate. ATP + Pyruvate + H2O <=> AMP + Phosphoenolpyruvate + Orthophosphate (R00199, EC 2.7.9.2). Catalysed by pyruvate, water dikinase: Acife_2009.
- Succinate <=> Succinyl-CoA. ATP + Succinate + CoA <=> ADP + Orthophosphate + Succinyl-CoA (R00405, EC 6.2.1.5). Catalysed by succinyl-CoA synthetase alpha subunit: Acife_0630; succinyl-CoA synthetase beta subunit: Acife_0628.
- 2-Oxoglutarate <=> Isocitrate. Isocitrate + NADP+ <=> 2-Oxoglutarate + CO2 + NADPH + H+ (R00267, EC 1.1.1.42). Catalysed by isocitrate dehydrogenase: Acife_0627.
- Oxaloacetate + Acetyl-CoA <=> Citrate. Citrate + CoA <=> Acetyl-CoA + H2O + Oxaloacetate (R00351, EC 2.3.3.5). Catalysed by 2-methylcitrate synthase: Acife_3078.
- Isocitrate <=> Oxalosuccinate. Isocitrate + NADP+ <=> Oxalosuccinate + NADPH + H+ (R01899, EC 1.1.1.42). Catalysed by isocitrate dehydrogenase: Acife_0627.
- Oxalosuccinate <=> 2-Oxoglutarate. Oxalosuccinate <=> 2-Oxoglutarate + CO2 (R00268, EC 1.1.1.42). Catalysed by isocitrate dehydrogenase: Acife_0627.
- 2-Oxoglutarate <=> L-Glutamate. L-Glutamate + NADP+ + H2O <=> 2-Oxoglutarate + Ammonia + NADPH + H+ (R00248, EC 1.4.1.13). Catalysed by glutamate synthase (NADPH) large chain: Acife_2167; glutamate synthase (NADPH) small chain: Acife_2168.
- 5-Oxopentanoate <=> Glutarate. 5-Oxopentanoate + NAD+ + H2O <=> Glutarate + NADH + H+ (R02401, EC 1.2.1.20). Catalysed by succinate-semialdehyde dehydrogenase / glutarate-semialdehyde dehydrogenase: Acife_1672.
- D-Lysine <=> 6-Amino-2-oxohexanoate (R13034). Catalysed by D-lysine oxidase: Acife_2176.
- Glycine <=> L-Serine. 5,10-Methylenetetrahydrofolate + Glycine + H2O <=> Tetrahydrofolate + L-Serine (R00945, EC 2.1.2.1). Catalysed by glycine hydroxymethyltransferase: Acife_2736.
- 2-Phospho-D-glycerate <=> Phosphoenolpyruvate. 2-Phospho-D-glycerate <=> Phosphoenolpyruvate + H2O (R00658, EC 4.2.1.11). Catalysed by enolase 1/2/3: Acife_0793, Acife_1359.
- Coenzyme M 7-mercaptoheptanoylthreonine-phosphate heterodisulfide <=> Coenzyme B + Coenzyme M. Coenzyme B + Coenzyme M + 2 Oxidized ferredoxin <=> Coenzyme M 7-mercaptoheptanoylthreonine-phosphate heterodisulfide + 2 Reduced ferredoxin + 2 H+ (R11931, EC 1.8.7.3). Catalysed by heterodisulfide reductase subunit A2: Acife_2474; heterodisulfide reductase subunit B2: Acife_2471, Acife_2475, Acife_2519; heterodisulfide reductase subunit C2: Acife_2472, Acife_2476.
- Coenzyme M 7-mercaptoheptanoylthreonine-phosphate heterodisulfide <=> Coenzyme B + Coenzyme M. Coenzyme B + Coenzyme M + 2 Coenzyme F420 + 2 Reduced ferredoxin + 2 H+ <=> Coenzyme M 7-mercaptoheptanoylthreonine-phosphate heterodisulfide + 2 Reduced coenzyme F420 + 2 Oxidized ferredoxin (R11928, EC 1.8.98.4). Catalysed by heterodisulfide reductase subunit A2: Acife_2474; heterodisulfide reductase subunit B2: Acife_2471, Acife_2475, Acife_2519; heterodisulfide reductase subunit C2: Acife_2472, Acife_2476.
- Coenzyme M 7-mercaptoheptanoylthreonine-phosphate heterodisulfide <=> Coenzyme B + Coenzyme M. Coenzyme B + Coenzyme M + 2 Reduced ferredoxin + 2 H+ <=> Coenzyme M 7-mercaptoheptanoylthreonine-phosphate heterodisulfide + 2 Oxidized ferredoxin + 2 Hydrogen (R11943, EC 1.8.98.5). Catalysed by heterodisulfide reductase subunit A2: Acife_2474; heterodisulfide reductase subunit B2: Acife_2471, Acife_2475, Acife_2519; heterodisulfide reductase subunit C2: Acife_2472, Acife_2476.
- Coenzyme M 7-mercaptoheptanoylthreonine-phosphate heterodisulfide <=> Coenzyme B + Coenzyme M. Coenzyme B + Coenzyme M + 2 Reduced ferredoxin + 2 CO2 + 2 H+ <=> Coenzyme M 7-mercaptoheptanoylthreonine-phosphate heterodisulfide + 2 Oxidized ferredoxin + 2 Formate (R11944, EC 1.8.98.6). Catalysed by heterodisulfide reductase subunit A2: Acife_2474; heterodisulfide reductase subunit B2: Acife_2471, Acife_2475, Acife_2519; heterodisulfide reductase subunit C2: Acife_2472, Acife_2476.
- Acetate <=> Acetyl phosphate. ATP + Acetate <=> ADP + Acetyl phosphate (R00315, EC 2.7.2.1). Catalysed by acetate kinase: Acife_2012.
- 10-Formyltetrahydrofolate <=> 5,10-Methenyltetrahydrofolate. 5,10-Methenyltetrahydrofolate + H2O <=> 10-Formyltetrahydrofolate + H+ (R01655, EC 3.5.4.9). Catalysed by methylenetetrahydrofolate dehydrogenase (NADP+) / methenyltetrahydrofolate cyclohydrolase: Acife_1414.
- 5,10-Methenyltetrahydrofolate <=> 5,10-Methylenetetrahydrofolate. 5,10-Methylenetetrahydrofolate + NADP+ <=> 5,10-Methenyltetrahydrofolate + NADPH (R01220, EC 1.5.1.5). Catalysed by methylenetetrahydrofolate dehydrogenase (NADP+) / methenyltetrahydrofolate cyclohydrolase: Acife_1414.
- 5,10-Methylenetetrahydrofolate <=> 5-Methyltetrahydrofolate. 5-Methyltetrahydrofolate + NAD+ <=> 5,10-Methylenetetrahydrofolate + NADH + H+ (R07168, EC 1.5.1.54). Catalysed by methylenetetrahydrofolate reductase (NADH): Acife_0972.
- L-Aspartate <=> 4-Phospho-L-aspartate. ATP + L-Aspartate <=> ADP + 4-Phospho-L-aspartate (R00480, EC 2.7.2.4). Catalysed by aspartate kinase: Acife_2635.
- 4-Phospho-L-aspartate <=> L-Aspartate 4-semialdehyde. L-Aspartate 4-semialdehyde + Orthophosphate + NADP+ <=> 4-Phospho-L-aspartate + NADPH + H+ (R02291, EC 1.2.1.11). Catalysed by aspartate-semialdehyde dehydrogenase: Acife_2202.
- D-Fructose 6-phosphate <=> D-Fructose 1,6-bisphosphate. ATP + D-Fructose 6-phosphate <=> ADP + D-Fructose 1,6-bisphosphate (R00756, EC 2.7.1.11). Catalysed by 6-phosphofructokinase 2: Acife_2015.
- Toluene <=> Benzyl alcohol. Benzyl alcohol + 2 Oxidized ferredoxin + H2O <=> Toluene + Oxygen + 2 Reduced ferredoxin + 2 H+ (R02550, EC 1.14.15.26, 1.14.13.-). Catalysed by toluene monooxygenase system ferredoxin subunit: Acife_1627.
- Nitrate <=> Nitrite. Nitrate + Hydroquinone <=> Nitrite + Quinone + H2O (R09497, EC 1.7.5.1). Catalysed by nitrate reductase / nitrite oxidoreductase, alpha subunit: Acife_1460; nitrate reductase / nitrite oxidoreductase, beta subunit: Acife_1459; nitrate reductase gamma subunit: Acife_1457.
- Thiosulfate <=> Sulfate. Thiosulfate + 5 H2O + 8 Ferricytochrome c <=> 2 Sulfate + 8 Ferrocytochrome c + 10 H+ (R10151). Catalysed by S-sulfosulfanyl-L-cysteine sulfohydrolase: Acife_2494; sulfur-oxidizing protein SoxY: Acife_2490; sulfur-oxidizing protein SoxZ: Acife_2491.
- Acetylene <=> Ethylene. Acetylene + Reduced ferredoxin + 2 H+ + ATP + H2O <=> Ethylene + Oxidized ferredoxin + ADP + Orthophosphate (R05496, EC 1.18.6.1). Catalysed by nitrogenase molybdenum-iron protein alpha chain: Acife_1649; nitrogenase iron protein NifH: Acife_1650; nitrogenase molybdenum-iron protein beta chain: Acife_1648.
- Glycolate <=> Glyoxylate. Glycolate + Oxygen <=> Glyoxylate + Hydrogen peroxide (R00475, EC 1.1.3.15). Catalysed by glycolate dehydrogenase FAD-linked subunit: Acife_3212; glycolate dehydrogenase FAD-binding subunit: Acife_3211; glycolate dehydrogenase iron-sulfur subunit: Acife_3210.
- Glycolate <=> Glyoxylate. Glycolate + Acceptor <=> Glyoxylate + Reduced acceptor (R00476, EC 1.1.99.14). Catalysed by glycolate dehydrogenase FAD-linked subunit: Acife_3212; glycolate dehydrogenase FAD-binding subunit: Acife_3211; glycolate dehydrogenase iron-sulfur subunit: Acife_3210.
- Pyruvate <=> Phosphoenolpyruvate. ATP + Pyruvate <=> ADP + Phosphoenolpyruvate (R00200, EC 2.7.1.40). Catalysed by pyruvate kinase: Acife_0185, Acife_0794, Acife_2148.
- Pyruvate <=> Acetyl-CoA. Pyruvate + CoA + NAD+ <=> Acetyl-CoA + CO2 + NADH + H+ (R00209, EC 1.2.1.104). Catalysed by pyruvate dehydrogenase E1 component subunit alpha: Acife_0801, Acife_3082; pyruvate dehydrogenase E1 component subunit beta: Acife_0800, Acife_3081; dihydrolipoyl dehydrogenase: Acife_1430, Acife_1801, Acife_3080; pyruvate dehydrogenase E2 component (dihydrolipoyllysine-residue acetyltransferase): Acife_0799, Acife_2011.
- Succinate semialdehyde <=> Succinate. Succinate semialdehyde + NAD+ + H2O <=> Succinate + NADH + H+ (R00713, EC 1.2.1.16). Catalysed by succinate-semialdehyde dehydrogenase / glutarate-semialdehyde dehydrogenase: Acife_1672.
- Succinate semialdehyde <=> Succinate. Succinate semialdehyde + NADP+ + H2O <=> Succinate + NADPH + H+ (R00714, EC 1.2.1.16, 1.2.1.79). Catalysed by succinate-semialdehyde dehydrogenase / glutarate-semialdehyde dehydrogenase: Acife_1672.
- L-Glutamate <=> L-Glutamine. 2 L-Glutamate + NADP+ <=> L-Glutamine + 2-Oxoglutarate + NADPH + H+ (R00114, EC 1.4.1.13). Catalysed by glutamate synthase (NADPH) large chain: Acife_2167; glutamate synthase (NADPH) small chain: Acife_2168.
- 2-Oxoglutarate <=> Succinyl-CoA. 2-Oxoglutarate + CoA + NAD+ <=> Succinyl-CoA + CO2 + NADH + H+ (R08549, EC 1.2.1.105). Catalysed by dihydrolipoyl dehydrogenase: Acife_1430, Acife_1801, Acife_3080.
- L-Glutamate <=> 4-Aminobutanoate. L-Glutamate <=> 4-Aminobutanoate + CO2 (R00261, EC 4.1.1.15). Catalysed by glutamate decarboxylase: Acife_2615.
- L-Glutamate <=> L-Glutamyl-tRNA(Glu). tRNA(Glu) + L-Glutamate + ATP <=> L-Glutamyl-tRNA(Glu) + Diphosphate + AMP (R05578, EC 6.1.1.17). Catalysed by glutamyl-tRNA synthetase: Acife_0625.
- L-Glutamyl-tRNA(Glu) <=> (S)-4-Amino-5-oxopentanoate. L-Glutamyl-tRNA(Glu) + NADPH + H+ <=> (S)-4-Amino-5-oxopentanoate + tRNA(Glu) + NADP+ (R04109, EC 1.2.1.70). Catalysed by glutamyl-tRNA reductase: Acife_0548.
- (S)-4-Amino-5-oxopentanoate <=> 5-Aminolevulinate. 5-Aminolevulinate <=> (S)-4-Amino-5-oxopentanoate (R02272, EC 5.4.3.8). Catalysed by glutamate-1-semialdehyde 2,1-aminomutase: Acife_3261.
- 5-Aminolevulinate <=> Porphobilinogen. 2 5-Aminolevulinate <=> Porphobilinogen + 2 H2O (R00036, EC 4.2.1.24). Catalysed by porphobilinogen synthase: Acife_3256.
- Porphobilinogen <=> Hydroxymethylbilane. 4 Porphobilinogen + H2O <=> Hydroxymethylbilane + 4 Ammonia (R00084, EC 2.5.1.61). Catalysed by hydroxymethylbilane synthase: Acife_3258.
- Hydroxymethylbilane <=> Uroporphyrinogen III. Hydroxymethylbilane <=> Uroporphyrinogen III + H2O (R03165, EC 4.2.1.75). Catalysed by uroporphyrinogen-III synthase: Acife_3257.
- Uroporphyrinogen III <=> Precorrin 2. 2 S-Adenosyl-L-methionine + Uroporphyrinogen III <=> 2 S-Adenosyl-L-homocysteine + Precorrin 2 (R03194, EC 2.1.1.107). Catalysed by uroporphyrin-III C-methyltransferase: Acife_2080, Acife_2630.
- D-Fructose 6-phosphate <=> D-Erythrose 4-phosphate. D-Fructose 6-phosphate + Orthophosphate <=> Acetyl phosphate + D-Erythrose 4-phosphate + H2O (R00761, EC 4.1.2.22). Catalysed by xylulose-5-phosphate/fructose-6-phosphate phosphoketolase: Acife_0337.
- D-Ribose 5-phosphate <=> 5-Phospho-alpha-D-ribose 1-diphosphate. ATP + D-Ribose 5-phosphate <=> AMP + 5-Phospho-alpha-D-ribose 1-diphosphate (R01049, EC 2.7.6.1). Catalysed by ribose-phosphate pyrophosphokinase: Acife_0544.
- L-Serine <=> O-Acetyl-L-serine. L-Serine + Acetyl-CoA <=> O-Acetyl-L-serine + CoA (R00586, EC 2.3.1.30). Catalysed by serine O-acetyltransferase: Acife_1097, Acife_1633.
- L-Serine <=> 5,10-Methylenetetrahydromethanopterin. L-Serine + 5,6,7,8-Tetrahydromethanopterin <=> 5,10-Methylenetetrahydromethanopterin + Glycine + H2O (R09099, EC 2.1.2.1). Catalysed by glycine hydroxymethyltransferase: Acife_2736.
- 2-Phospho-D-glycerate <=> 3-Phospho-D-glycerate (R01518, EC 5.4.2.12). Catalysed by 2,3-bisphosphoglycerate-independent phosphoglycerate mutase: Acife_0964, Acife_2010.
- alpha-D-Glucose 6-phosphate <=> beta-D-Fructose 6-phosphate (R02740, EC 5.3.1.9). Catalysed by glucose-6-phosphate isomerase: Acife_0223, Acife_0784.
- 3-Fumarylpyruvate <=> Fumarate + Pyruvate. 3-Fumarylpyruvate + H2O <=> Fumarate + Pyruvate (R01085, EC 3.7.1.20). Catalysed by fumarylpyruvate hydrolase: Acife_1614.
- 4-Hydroxybenzoate <=> Phenol. 4-Hydroxybenzoate <=> Phenol + CO2 (R01238, EC 4.1.1.61). Catalysed by flavin prenyltransferase: Acife_1116.
- 2,3-Dihydroxytoluene <=> 2-Hydroxy-6-keto-2,4-heptadienoate. 2,3-Dihydroxytoluene + Oxygen <=> 2-Hydroxy-6-keto-2,4-heptadienoate (R04089, EC 1.13.11.2). Catalysed by catechol 2,3-dioxygenase: Acife_0454.
- Formaldehyde <=> S-(Hydroxymethyl)glutathione. Glutathione + Formaldehyde <=> S-(Hydroxymethyl)glutathione (R06982, EC 4.4.1.22). Catalysed by S-(hydroxymethyl)glutathione synthase: Acife_0709.
- S-(Hydroxymethyl)glutathione <=> S-Formylglutathione. S-(Hydroxymethyl)glutathione + NAD+ <=> S-Formylglutathione + NADH + H+ (R06983, EC 1.1.1.284). Catalysed by S-(hydroxymethyl)glutathione dehydrogenase / alcohol dehydrogenase: Acife_0708, Acife_2295.
- S-Formylglutathione <=> Formate. S-Formylglutathione + H2O <=> Formate + Glutathione (R00527, EC 3.1.2.12). Catalysed by S-formylglutathione hydrolase: Acife_0707, Acife_1111.
- Toluene <=> 3-Cresol. Toluene + Oxygen + NADPH + H+ <=> 3-Cresol + NADP+ + H2O (R03562, EC 1.14.13.-). Catalysed by toluene monooxygenase system ferredoxin subunit: Acife_1627.
- Toluene <=> 4-Cresol. Toluene + NADH + H+ + Oxygen <=> 4-Cresol + NAD+ + H2O (R05666, EC 1.14.13.236). Catalysed by toluene monooxygenase system ferredoxin subunit: Acife_1627.
- L-Aspartate 4-semialdehyde <=> (2S,4S)-4-Hydroxy-2,3,4,5-tetrahydrodipicolinate. L-Aspartate 4-semialdehyde + Pyruvate <=> (2S,4S)-4-Hydroxy-2,3,4,5-tetrahydrodipicolinate + H2O (R10147, EC 4.3.3.7). Catalysed by 4-hydroxy-tetrahydrodipicolinate synthase: Acife_2410.
- Ammonia <=> L-Glutamine. ATP + L-Glutamate + Ammonia <=> ADP + Orthophosphate + L-Glutamine (R00253, EC 6.3.1.2). Catalysed by glutamine synthetase: Acife_0856, Acife_2341.
- Sulfite <=> Sulfate. Sulfite + Quinone + H2O <=> Sulfate + Hydroquinone (R11487, EC 1.8.5.6). Catalysed by sulfite dehydrogenase (quinone) subunit SoeA: Acife_2483; sulfite dehydrogenase (quinone) subunit SoeB: Acife_2482; sulfite dehydrogenase (quinone) subunit SoeC: Acife_2481.
- O-Succinyl-L-homoserine + Hydrogen sulfide <=> L-Homocysteine + Succinate (R01288, EC 2.5.1.-). Catalysed by O-succinylhomoserine sulfhydrylase: Acife_2192.
- Hydrogen sulfide <=> Polysulfide. n Hydrogen sulfide + n Quinone <=> Polysulfide + n Hydroquinone (R10152, EC 1.8.5.4). Catalysed by sulfide:quinone oxidoreductase: Acife_0494, Acife_0889, Acife_2028, Acife_2600, Acife_2633.
- Sulfur <=> Hydrogen sulfide + Sulfite. 4 Sulfur + 4 H2O + Oxygen <=> 2 Hydrogen sulfide + 2 Sulfite (R07365, EC 1.13.11.55). Catalysed by sulfur oxygenase/reductase: Acife_2601.
- Nitrogen <=> Ammonia. 16 ATP + Nitrogen + 8 Reduced ferredoxin + 8 H+ + 16 H2O <=> 16 Orthophosphate + 16 ADP + 8 Oxidized ferredoxin + 2 Ammonia + Hydrogen (R05185, EC 1.18.6.1). Catalysed by nitrogenase molybdenum-iron protein alpha chain: Acife_1649; nitrogenase iron protein NifH: Acife_1650; nitrogenase molybdenum-iron protein beta chain: Acife_1648.
- D-Glucose 1-phosphate <=> UDP-glucose. UTP + D-Glucose 1-phosphate <=> Diphosphate + UDP-glucose (R00289, EC 2.7.7.9). Catalysed by UTP--glucose-1-phosphate uridylyltransferase: Acife_0680, Acife_1324.
- UDP-glucose <=> UDP-glucuronate. UDP-glucose + H2O + 2 NAD+ <=> UDP-glucuronate + 2 NADH + 2 H+ (R00286, EC 1.1.1.22). Catalysed by UDPglucose 6-dehydrogenase: Acife_1003, Acife_1754.
- O-Phospho-L-serine <=> L-Serine. O-Phospho-L-serine + H2O <=> L-Serine + Orthophosphate (R00582, EC 3.1.3.3). Catalysed by phosphoserine phosphatase: Acife_2669.
- (R)-Lactate <=> Pyruvate. (R)-Lactate + NAD+ <=> Pyruvate + NADH + H+ (R00704, EC 1.1.1.28). Catalysed by D-lactate dehydrogenase: Acife_0792.
- Ethanol <=> Acetaldehyde. Ethanol + NADP+ <=> Acetaldehyde + NADPH + H+ (R00746, EC 1.1.1.2). Catalysed by alcohol dehydrogenase (NADP+): Acife_1356, Acife_2337.
- Ethanol <=> Acetaldehyde. Ethanol + NAD+ <=> Acetaldehyde + NADH + H+ (R00754, EC 1.1.1.1). Catalysed by S-(hydroxymethyl)glutathione dehydrogenase / alcohol dehydrogenase: Acife_0708, Acife_2295.
- D-Fructose 1-phosphate <=> Glycerone phosphate. D-Fructose 1-phosphate <=> Glycerone phosphate + D-Glyceraldehyde (R02568, EC 4.1.2.13). Catalysed by fructose-bisphosphate aldolase, class II: Acife_0184, Acife_3131; fructose-bisphosphate aldolase / 6-deoxy-5-ketofructose 1-phosphate synthase: Acife_0795, Acife_2018.
- beta-D-Glucose <=> D-Glucono-1,5-lactone. beta-D-Glucose + NAD+ <=> D-Glucono-1,5-lactone + NADH + H+ (R01520, EC 1.1.1.47). Catalysed by glucose 1-dehydrogenase: Acife_3156.
- beta-D-Glucose <=> D-Glucono-1,5-lactone. beta-D-Glucose + NADP+ <=> D-Glucono-1,5-lactone + NADPH + H+ (R01521, EC 1.1.1.47). Catalysed by glucose 1-dehydrogenase: Acife_3156.
- beta-D-Glucose <=> beta-D-Glucose 6-phosphate. ATP + beta-D-Glucose <=> ADP + beta-D-Glucose 6-phosphate (R01600, EC 2.7.1.2). Catalysed by glucokinase: Acife_0310.
- alpha-D-Glucose <=> alpha-D-Glucose 6-phosphate. ATP + alpha-D-Glucose <=> ADP + alpha-D-Glucose 6-phosphate (R01786, EC 2.7.1.2). Catalysed by glucokinase: Acife_0310.
- D-Glucose 1-phosphate <=> alpha-D-Glucose 6-phosphate (R00959, EC 5.4.2.2). Catalysed by phosphoglucomutase: Acife_1053.
- Pyridoxamine <=> Pyridoxal. Pyridoxamine + H2O + Oxygen <=> Pyridoxal + Ammonia + Hydrogen peroxide (R01710, EC 1.4.3.5). Catalysed by pyridoxamine 5'-phosphate oxidase: Acife_1012.
- Pyridoxine <=> Pyridoxal. Pyridoxine + Oxygen <=> Pyridoxal + Hydrogen peroxide (R01711, EC 1.4.3.5). Catalysed by pyridoxamine 5'-phosphate oxidase: Acife_1012.
- L-Homoserine <=> O-Phospho-L-homoserine. ATP + L-Homoserine <=> ADP + O-Phospho-L-homoserine (R01771, EC 2.7.1.39). Catalysed by homoserine kinase type II: Acife_3102.
- O-Phospho-L-homoserine <=> L-Threonine. O-Phospho-L-homoserine + H2O <=> L-Threonine + Orthophosphate (R01466, EC 4.2.3.1). Catalysed by threonine synthase: Acife_0866.
- L-Homoserine <=> L-Aspartate 4-semialdehyde. L-Homoserine + NAD+ <=> L-Aspartate 4-semialdehyde + NADH + H+ (R01773, EC 1.1.1.3). Catalysed by homoserine dehydrogenase: Acife_0865.
- L-Homoserine <=> L-Aspartate 4-semialdehyde. L-Homoserine + NADP+ <=> L-Aspartate 4-semialdehyde + NADPH + H+ (R01775, EC 1.1.1.3). Catalysed by homoserine dehydrogenase: Acife_0865.
- L-Homoserine <=> O-Succinyl-L-homoserine. Succinyl-CoA + L-Homoserine <=> CoA + O-Succinyl-L-homoserine (R01777, EC 2.3.1.46). Catalysed by homoserine O-acetyltransferase/O-succinyltransferase: Acife_2738.
- N-Succinyl-LL-2,6-diaminoheptanedioate <=> LL-2,6-Diaminoheptanedioate. N-Succinyl-LL-2,6-diaminoheptanedioate + H2O <=> Succinate + LL-2,6-Diaminoheptanedioate (R02734, EC 3.5.1.18). Catalysed by succinyl-diaminopimelate desuccinylase: Acife_2006.
- LL-2,6-Diaminoheptanedioate <=> meso-2,6-Diaminoheptanedioate (R02735, EC 5.1.1.7). Catalysed by diaminopimelate epimerase: Acife_0566.
- meso-2,6-Diaminoheptanedioate <=> L-Lysine. meso-2,6-Diaminoheptanedioate <=> L-Lysine + CO2 (R00451, EC 4.1.1.20). Catalysed by diaminopimelate decarboxylase: Acife_0222.
- L-Fuculose 1-phosphate <=> (S)-Lactaldehyde + Glycerone phosphate. L-Fuculose 1-phosphate <=> Glycerone phosphate + (S)-Lactaldehyde (R02262, EC 4.1.2.17). Catalysed by L-fuculose-phosphate aldolase: Acife_2585.
- 2-Carboxy-2,5-dihydro-5-oxofuran-2-acetate <=> 2-Oxo-2,3-dihydrofuran-5-acetate. 2-Carboxy-2,5-dihydro-5-oxofuran-2-acetate <=> 2-Oxo-2,3-dihydrofuran-5-acetate + CO2 (R03470, EC 4.1.1.44). Catalysed by 4-carboxymuconolactone decarboxylase: Acife_2587.
- O-Phospho-L-serine <=> 3-Phosphonooxypyruvate. O-Phospho-L-serine + 2-Oxoglutarate <=> 3-Phosphonooxypyruvate + L-Glutamate (R04173, EC 2.6.1.52). Catalysed by phosphoserine aminotransferase: Acife_1388.
- 2,3,4,5-Tetrahydrodipicolinate <=> (2S,4S)-4-Hydroxy-2,3,4,5-tetrahydrodipicolinate. 2,3,4,5-Tetrahydrodipicolinate + NAD+ + H2O <=> (2S,4S)-4-Hydroxy-2,3,4,5-tetrahydrodipicolinate + NADH + H+ (R04198, EC 1.17.1.8). Catalysed by 4-hydroxy-tetrahydrodipicolinate reductase: Acife_0594.
- 2,3,4,5-Tetrahydrodipicolinate <=> (2S,4S)-4-Hydroxy-2,3,4,5-tetrahydrodipicolinate. 2,3,4,5-Tetrahydrodipicolinate + NADP+ + H2O <=> (2S,4S)-4-Hydroxy-2,3,4,5-tetrahydrodipicolinate + NADPH + H+ (R04199, EC 1.17.1.8). Catalysed by 4-hydroxy-tetrahydrodipicolinate reductase: Acife_0594.
- Protoanemonin <=> cis-Acetylacrylate. Protoanemonin + H2O <=> cis-Acetylacrylate (R05510, EC 3.1.1.45). Catalysed by carboxymethylenebutenolidase: Acife_1209.
- 2,3,4,5-Tetrahydrodipicolinate <=> N-Succinyl-2-L-amino-6-oxoheptanedioate. Succinyl-CoA + 2,3,4,5-Tetrahydrodipicolinate + H2O <=> CoA + N-Succinyl-2-L-amino-6-oxoheptanedioate (R04365, EC 2.3.1.117). Catalysed by 2,3,4,5-tetrahydropyridine-2,6-dicarboxylate N-succinyltransferase: Acife_2005.
- N-Succinyl-LL-2,6-diaminoheptanedioate <=> N-Succinyl-2-L-amino-6-oxoheptanedioate. N-Succinyl-LL-2,6-diaminoheptanedioate + 2-Oxoglutarate <=> N-Succinyl-2-L-amino-6-oxoheptanedioate + L-Glutamate (R04475, EC 2.6.1.17). Catalysed by acetylornithine/N-succinyldiaminopimelate aminotransferase: Acife_2636; N-succinyldiaminopimelate aminotransferase: Acife_2004.
- cis-4-Carboxymethylenebut-2-en-4-olide <=> 2-Maleylacetate. cis-4-Carboxymethylenebut-2-en-4-olide + H2O <=> 2-Maleylacetate (R03893, EC 3.1.1.45). Catalysed by carboxymethylenebutenolidase: Acife_1209.
- 3-Sulfocatechol <=> 2-Hydroxymuconate. 3-Sulfocatechol + Oxygen + H2O <=> 2-Hydroxymuconate + Sulfite (R07795, EC 1.13.11.2). Catalysed by catechol 2,3-dioxygenase: Acife_0454.
- trans-3-Chloro-2-propene-1-ol <=> trans-3-Chloroallyl aldehyde. trans-3-Chloro-2-propene-1-ol + NAD+ <=> trans-3-Chloroallyl aldehyde + NADH + H+ (R05233, EC 1.1.1.1). Catalysed by S-(hydroxymethyl)glutathione dehydrogenase / alcohol dehydrogenase: Acife_0708, Acife_2295.
- cis-3-Chloro-2-propene-1-ol <=> cis-3-Chloroallyl aldehyde. cis-3-Chloro-2-propene-1-ol + NAD+ <=> cis-3-Chloroallyl aldehyde + NADH + H+ (R05234, EC 1.1.1.1). Catalysed by S-(hydroxymethyl)glutathione dehydrogenase / alcohol dehydrogenase: Acife_0708, Acife_2295.
- 3-Vinylcatechol <=> 2-Hydroxy-6-oxoocta-2,4,7-trienoate. 3-Vinylcatechol + Oxygen <=> 2-Hydroxy-6-oxoocta-2,4,7-trienoate (R05404, EC 1.13.11.2). Catalysed by catechol 2,3-dioxygenase: Acife_0454.
- 4-Chlorocatechol <=> 5-Chloro-2-hydroxymuconic semialdehyde. 4-Chlorocatechol + Oxygen <=> 5-Chloro-2-hydroxymuconic semialdehyde (R05406, EC 1.13.11.2). Catalysed by catechol 2,3-dioxygenase: Acife_0454.
- cis-2-Chloro-4-carboxymethylenebut-2-en-1,4-olide <=> 2-Chloromaleylacetate. cis-2-Chloro-4-carboxymethylenebut-2-en-1,4-olide + H2O <=> 2-Chloromaleylacetate (R05511, EC 3.1.1.45). Catalysed by carboxymethylenebutenolidase: Acife_1209.
- trans-4-Carboxymethylenebut-2-en-4-olide <=> 2-Maleylacetate. trans-4-Carboxymethylenebut-2-en-4-olide + H2O <=> 2-Maleylacetate (R06838, EC 3.1.1.45). Catalysed by carboxymethylenebutenolidase: Acife_1209.
- Cyanuric acid <=> 1-Carboxybiuret. Cyanuric acid + H2O <=> 1-Carboxybiuret (R12332, EC 3.5.2.15). Catalysed by cyanuric acid amidohydrolase: Acife_0653.
- 1-Carboxybiuret <=> Urea-1,3-dicarboxylate. 1-Carboxybiuret + H2O <=> Urea-1,3-dicarboxylate + Ammonia (R12333, EC 3.5.1.131). Catalysed by 1-carboxybiuret hydrolase: Acife_0656.
- N-Cyclohexylformamide <=> Cyclohexyl isocyanide. N-Cyclohexylformamide <=> Cyclohexyl isocyanide + H2O (R05771, EC 4.2.1.103). Catalysed by cyclohexyl-isocyanide hydratase: Acife_1491.
- 2,5-Dichloro-carboxymethylenebut-2-en-4-olide <=> 2,5-Dichloro-4-oxohex-2-enedioate. 2,5-Dichloro-carboxymethylenebut-2-en-4-olide + H2O <=> 2,5-Dichloro-4-oxohex-2-enedioate (R06835, EC 3.1.1.45). Catalysed by carboxymethylenebutenolidase: Acife_1209.
- 1-Hydroxymethylnaphthalene <=> 1-Naphthaldehyde. 1-Hydroxymethylnaphthalene + NAD+ <=> 1-Naphthaldehyde + NADH + H+ (R06917, EC 1.1.1.1). Catalysed by S-(hydroxymethyl)glutathione dehydrogenase / alcohol dehydrogenase: Acife_0708, Acife_2295.
- (2-Naphthyl)methanol <=> 2-Naphthaldehyde. (2-Naphthyl)methanol + NAD+ <=> 2-Naphthaldehyde + NADH + H+ (R06927, EC 1.1.1.1). Catalysed by S-(hydroxymethyl)glutathione dehydrogenase / alcohol dehydrogenase: Acife_0708, Acife_2295.
- 5-Fluoromuconolactone <=> 2-Maleylacetate. 5-Fluoromuconolactone + H2O <=> 2-Maleylacetate + Hydrofluoric acid (R08120, EC 3.1.1.45). Catalysed by carboxymethylenebutenolidase: Acife_1209.
- 4-Fluoromuconolactone <=> 2-Maleylacetate. 4-Fluoromuconolactone + H2O <=> 2-Maleylacetate + Hydrofluoric acid (R08121, EC 3.1.1.45). Catalysed by carboxymethylenebutenolidase: Acife_1209.
- 2,3,5-Trichlorodienelactone <=> 2,3,5-Trichloromaleylacetate. 2,3,5-Trichlorodienelactone + H2O <=> 2,3,5-Trichloromaleylacetate (R09136, EC 3.1.1.45). Catalysed by carboxymethylenebutenolidase: Acife_1209.
- 3-Chloro-2-methyldienelactone <=> 3-Chloro-2-methylmaleylacetate. 3-Chloro-2-methyldienelactone + H2O <=> 3-Chloro-2-methylmaleylacetate (R09220, EC 3.1.1.45). Catalysed by carboxymethylenebutenolidase: Acife_1209.
- 2-Chloro-5-methyl-cis-dienelactone <=> 2-Chloro-5-methylmaleylacetate. 2-Chloro-5-methyl-cis-dienelactone + H2O <=> 2-Chloro-5-methylmaleylacetate (R09222, EC 3.1.1.45). Catalysed by carboxymethylenebutenolidase: Acife_1209.
- Methanesulfonic acid <=> Sulfite. Methanesulfonic acid + NADH + H+ + Oxygen <=> Formaldehyde + NAD+ + Sulfite + H2O (R09513, EC 1.14.13.111). Catalysed by toluene monooxygenase system ferredoxin subunit: Acife_1627.
- Oxamate <=> Ammonia + Oxalate. Oxamate + H2O <=> Oxalate + Ammonia (R11617, EC 3.5.1.126). Catalysed by oxamate amidohydrolase: Acife_0659.

## Other genes on the map
- Acife_1104: ferredoxin, 2Fe-2S type, ISC system [K04755]
- Acife_1667: ferredoxin [K04755]

## Modules complete in this genome
- Pentose phosphate pathway, oxidative phase, glucose-6P => ribulose-5P (M00006)
- Pentose phosphate pathway, non-oxidative phase, fructose-6P => ribose-5P (M00007)
- Assimilatory nitrate reduction, nitrate => ammonia (M00531)
- Nitrogen fixation, nitrogen => ammonia (M00175)
- Sulfur oxidation, tetrathionate intermediate (S4I) pathway, thiosulfate => sulfur + sulfate + thiosulfate (M00984)
